S1SBMLmodel (Benjamin-Reyes-S/MitoCore-curation-workflow): Arginine degradation
Organism: Homo sapiens
10 reactions and 8 genes.

1. ARGDCm L-Arginine --> Agmatine + CO2 (ARGDCm), EC 4.1.1.19
   H [mitochondrion] + L-Arginine [mitochondrion] + 0.00165278 prot_pool pseudometabolite for unmeasured proteins [autoPACMEN] -> CO2 [mitochondrion] + Agmatine [mitochondrion]
   Genes: AZIN2
   KEGG R00566

2. AGMTm Agmatine + H2O --> Putrescine + Urea (AGMTm_TG_forward), EC 3.5.3.11
   H2O [mitochondrion] + Agmatine [mitochondrion] + 0.00690047 prot_pool pseudometabolite for unmeasured proteins [autoPACMEN] -> Putrescine [mitochondrion] + Urea [mitochondrion]
   Genes: AGMAT
   KEGG R01157

3. PTRCAT1m MitoCore Acetyl-CoA + Putrescine --> CoA + N-Acetylputrescine (PTRCAT1m_MitoCore), EC 2.3.1.57
   Acetyl-CoA [mitochondrion] + Putrescine [mitochondrion] + 0.00870128 prot_pool pseudometabolite for unmeasured proteins [autoPACMEN] -> H [mitochondrion] + CoA [mitochondrion] + N-Acetylputrescine [mitochondrion]
   Genes: SAT2
   KEGG R01154

4. APRTO2m MitoCore N-Acetylputrescine + H2O + Oxygen --> N4-Acetylaminobutanal + Ammonia + Hydrogen peroxide (APRTO2m_MitoCore_GPRSPLIT_1), EC 1.4.3.4
   H2O [mitochondrion] + Oxygen [mitochondrion] + N-Acetylputrescine [mitochondrion] + 0.000414594 Pseudo-metabolite of protein ENSG00000069535 [sMOMENT] + 0.0243628 prot_pool pseudometabolite for unmeasured proteins [autoPACMEN] -> Hydrogen peroxide [mitochondrion] + Ammonia [mitochondrion] + N4-Acetylaminobutanal [mitochondrion]
   Genes: MAOB
   KEGG R04025

5. NABTNOm N4-Acetylaminobutanal + NAD+ + H2O --> 4-Acetamidobutanoate + NADH + H+ (NABTNOm_GPRSPLIT_1), EC 1.2.1.3
   H2O [mitochondrion] + NAD [mitochondrion] + N4-Acetylaminobutanal [mitochondrion] + 6.53595e-05 Pseudo-metabolite of protein ENSG00000137124 [sMOMENT] + 0.00374176 prot_pool pseudometabolite for unmeasured proteins [autoPACMEN] -> 2 H [mitochondrion] + NADH [mitochondrion] + 4-Acetamidobutanoate [mitochondrion] + arm reaction metabolite for splitting of NABTNOm [sMOMENT]
   Genes: ALDH1B1
   KEGG R05050

6. 4aabutn MitoCore 4-Acetamidobutanoate + H2O --> 4-Aminobutanoate + Acetate (4aabutn_MitoCore), EC 3.5.1.63
   H2O + 4-Acetamidobutanoate -> 4-Aminobutanoate + Acetate  (mitochondrion)
   Genes: unknown gene
   KEGG R01987

7. NABTNOm N4-Acetylaminobutanal + NAD+ + H2O --> 4-Acetamidobutanoate + NADH + H+ (NABTNOm_GPRSPLIT_2), EC 1.2.1.3
   H2O [mitochondrion] + NAD [mitochondrion] + N4-Acetylaminobutanal [mitochondrion] + 6.53595e-05 Pseudo-metabolite of protein ENSG00000072210 [sMOMENT] + 0.00358484 prot_pool pseudometabolite for unmeasured proteins [autoPACMEN] -> 2 H [mitochondrion] + NADH [mitochondrion] + 4-Acetamidobutanoate [mitochondrion] + arm reaction metabolite for splitting of NABTNOm [sMOMENT]
   Genes: ALDH3A2
   KEGG R05050

8. NABTNOm N4-Acetylaminobutanal + NAD+ + H2O --> 4-Acetamidobutanoate + NADH + H+ (NABTNOm_GPRSPLIT_3), EC 1.2.1.3
   H2O [mitochondrion] + NAD [mitochondrion] + N4-Acetylaminobutanal [mitochondrion] + 6.53595e-05 Pseudo-metabolite of protein ENSG00000164904 [sMOMENT] + 0.00382268 prot_pool pseudometabolite for unmeasured proteins [autoPACMEN] -> 2 H [mitochondrion] + NADH [mitochondrion] + 4-Acetamidobutanoate [mitochondrion] + arm reaction metabolite for splitting of NABTNOm [sMOMENT]
   Genes: ALDH7A1
   KEGG R05050

9. NABTNOm N4-Acetylaminobutanal + NAD+ + H2O --> 4-Acetamidobutanoate + NADH + H+ (NABTNOm_GPRSPLIT_4), EC 1.2.1.3
   H2O [mitochondrion] + NAD [mitochondrion] + N4-Acetylaminobutanal [mitochondrion] + 6.53595e-05 Pseudo-metabolite of protein ENSG00000143149 [sMOMENT] + 0.00351647 prot_pool pseudometabolite for unmeasured proteins [autoPACMEN] -> 2 H [mitochondrion] + NADH [mitochondrion] + 4-Acetamidobutanoate [mitochondrion] + arm reaction metabolite for splitting of NABTNOm [sMOMENT]
   Genes: ALDH9A1
   KEGG R05050

10. AGMTm Agmatine + H2O --> Putrescine + Urea (AGMTm_TG_reverse), EC 3.5.3.11
   Putrescine [mitochondrion] + Urea [mitochondrion] + 0.00690047 prot_pool pseudometabolite for unmeasured proteins [autoPACMEN] -> H2O [mitochondrion] + Agmatine [mitochondrion]
   Genes: AGMAT
   KEGG R01157